Nucleotide Salvage Pathway in an organism or community that the file does not name
Subsystem of iTpar (maureencarey/paradigm), a genome-scale metabolic model of an organism or community that the file does not name. It holds 68 reactions and 12 genes.
The model file names no subsystems; reactions are grouped by the subsystem or pathway that their identifiers have in BiGG, VMH, KEGG or MetaCyc, so a group may be only a fragment of its pathway.

- ATP + CDP => ADP + CTP in the cytoplasm. Nucleoside-diphosphate kinase (ATP:CDP) (EC 2.7.4.6), no gene assigned.
- CTP + Reduced thioredoxin => DCTP + H2O + Oxidized thioredoxin in the cytoplasm. Ribonucleoside triphosphate reductase  CTP (EC 1.17.4.2), no gene assigned.
- AMP + H2O => Adenosine + Phosphate in the cytoplasm. 5'-nucleotidase (AMP) (EC 3.1.3.5), no gene assigned.
- Adenosine + ATP => ADP + AMP + H+ in the cytoplasm. Adenosine kinase (EC 2.7.1.74, 2.7.1.20), no gene assigned.
- ADP + Glutaredoxin (reduced) => DADP + Glutaredoxin (oxidized) + H2O in the cytoplasm. Ribonucleoside-diphosphate reductase (ADP) (glutaredoxin), no gene assigned.
- ATP + DADP => ADP + DATP in the cytoplasm. Nucleoside-diphosphate kinase (ATP:dADP) (EC 2.7.4.6), no gene assigned.
- GDP + Glutaredoxin (reduced) => DGDP + Glutaredoxin (oxidized) + H2O in the cytoplasm. Ribonucleoside-diphosphate reductase (GDP) (glutaredoxin), no gene assigned.
- ATP + DGDP => ADP + DGTP in the cytoplasm. Nucleoside-diphosphate kinase (ATP:dGDP) (EC 2.7.4.6), no gene assigned.
- DGTP + H2O => DGMP + H+ + Diphosphate in the cytoplasm. Nucleoside triphosphate pyrophosphorylase (dgtp) (EC 3.6.1.-, 3.6.1.19, 3.6.1.9), no gene assigned.
- DGMP + H2O => Deoxyguanosine + Phosphate in the cytoplasm. 5'-nucleotidase (dGMP) (EC 3.1.3.5, 3.1.3.89), no gene assigned.
- ATP + DGMP => ADP + DGDP in the cytoplasm. Deoxyguanylate kinase (dGMP:ATP) (EC 2.7.4.13, 2.7.4.8, 2.7.4.12), no gene assigned.
- CDP + Reduced thioredoxin => DCDP + H2O + Oxidized thioredoxin in the cytoplasm. Ribonucleoside-diphosphate reductase (CDP) (EC 1.17.4.1), no gene assigned.
- ATP + DCDP => ADP + DCTP in the cytoplasm. Nucleoside-diphosphate kinase (ATP:dCDP) (EC 2.7.4.6), no gene assigned.
- CDP + Glutaredoxin (reduced) => DCDP + Glutaredoxin (oxidized) + H2O in the cytoplasm. Ribonucleoside-diphosphate reductase (CDP) (glutaredoxin), no gene assigned.
- Glutaredoxin (reduced) + UDP => DUDP + Glutaredoxin (oxidized) + H2O in the cytoplasm. Ribonucleoside-diphosphate reductase (UDP) (glutaredoxin), no gene assigned.
- ATP + DUDP => ADP + DUTP in the cytoplasm. Nucleoside-diphosphate kinase (ATP:dUDP) (EC 2.7.4.6), no gene assigned.
- DUTP + H2O => DUMP + H+ + Diphosphate in the cytoplasm. DUTP diphosphatase (EC 3.6.1.-, 3.6.1.9, 3.6.1.23), no gene assigned.
- DUMP + H2O => Deoxyuridine + Phosphate in the cytoplasm. 5'-nucleotidase (dUMP) (EC 3.1.3.5, 3.1.3.89), no gene assigned.
- Deoxyuridine + Phosphate <=> 2-Deoxy-D-ribose 1-phosphate + Uracil in the cytoplasm. Deoxyuridine phosphorylase (EC 2.4.2.3, 2.4.2.1, 2.4.2.2, 2.4.2.4), no gene assigned.
- 5-Phospho-alpha-D-ribose 1-diphosphate + Uracil => Diphosphate + UMP in the cytoplasm. Uracil phosphoribosyltransferase (EC 2.4.2.9), no gene assigned.
- H2O + UMP => Phosphate + Uridine in the cytoplasm. 5'-nucleotidase (UMP) (EC 3.1.3.5), no gene assigned.
- Phosphate + Uridine => Alpha-D-Ribose 1-phosphate + Uracil in the cytoplasm. Pyrimidine-nucleoside phosphorylase (uracil) (EC 2.4.2.3, 2.4.2.2), no gene assigned.
- ATP + UMP => ADP + UDP in the cytoplasm. UMP kinase (EC 2.7.4.4, 2.7.4.22, 2.7.4.14), encoded by TP04_0253 or TP04_0877.
- ATP + DUMP => ADP + DUDP in the cytoplasm. Uridylate kinase (dUMP) (EC 2.7.4.13, 2.7.4.9, 2.7.4.4), no gene assigned.
- DUMP + 5,10-Methylenetetrahydrofolate => 7,8-Dihydrofolate + DTMP in the cytoplasm. Thymidylate synthase (EC 2.1.1.45), no gene assigned.
- DTMP + H2O => Phosphate + Thymidine in the cytoplasm. 5'-nucleotidase (dTMP) (EC 3.1.3.89, 3.1.3.5, 3.1.3.35), no gene assigned.
- ATP + Thymidine => ADP + DTMP + H+ in the cytoplasm. Thymidine kinase (ATP:thymidine) (EC 2.7.1.145, 2.7.1.21), no gene assigned.
- ATP + DTMP => ADP + DTDP in the cytoplasm. DTMP kinase (EC 2.7.4.13, 2.7.4.9, 2.7.4.12), no gene assigned.
- ATP + DTDP => ADP + DTTP in the cytoplasm. Nucleoside-diphosphate kinase (ATP:dTDP) (EC 2.7.4.6), no gene assigned.
- DTTP + H2O => DTMP + H+ + Diphosphate in the cytoplasm. Nucleoside triphosphate pyrophosphorylase (dttp) (EC 3.6.1.19, 3.6.1.9), encoded by TP04_0702 or TP04_0703 or TP04_0704 or TP04_0705 or TP03_0695.
- ATP + Reduced thioredoxin => DATP + H2O + Oxidized thioredoxin in the cytoplasm. Ribonucleoside triphosphate reductase  ATP (EC 1.17.4.2), no gene assigned.
- GTP + Reduced thioredoxin => DGTP + H2O + Oxidized thioredoxin in the cytoplasm. Ribonucleoside triphosphate reductase  GTP (EC 1.17.4.2), no gene assigned.
- CDP + H+ + Phosphoenolpyruvate => CTP + Pyruvate in the cytoplasm. Pyruvate kinase(4) (EC 2.7.1.40), no gene assigned.
- ATP + DAMP => ADP + DADP in the cytoplasm. Deoxyadenylate kinase (EC 2.7.4.13, 2.7.4.11, 2.7.4.3), no gene assigned.
- GTP => 3',5'-Cyclic GMP + Diphosphate in the cytoplasm. Guanylate cyclase (EC 4.6.1.1, 4.6.1.2), no gene assigned.
- 3',5'-Cyclic GMP + H2O => GMP + H+ in the cytoplasm. 3',5'-cyclic-nucleotide phosphodiesterase (EC 3.1.4.17, 3.1.4.35), no gene assigned.
- ATP + GMP => ADP + GDP in the cytoplasm. Guanylate kinase (GMP:ATP) (EC 2.7.4.8), no gene assigned.
- H2O + XTP => H+ + Diphosphate + Xanthosine 5'-phosphate in the cytoplasm. Nucleoside triphosphate pyrophosphorylase (xtp) (EC 3.6.1.-, 3.6.1.66), no gene assigned.
- H2O + Xanthosine 5'-phosphate => Phosphate + Xanthosine in the cytoplasm. 5'-nucleotidase (XMP) (EC 3.1.3.5), no gene assigned.
- AMP + GTP => ADP + GDP in the cytoplasm. Adentylate kinase (GTP) (EC 2.7.4.10, 2.7.4.4), no gene assigned.
- ATP => CAMP + Diphosphate in the cytoplasm. Adenylate cyclase (EC 4.6.1.1), no gene assigned.
- CAMP + H2O => AMP + H+ in the cytoplasm. 3',5'-cyclic-nucleotide phosphodiesterase (EC 3.1.4.17, 3.1.4.53), no gene assigned.
- 2 ATP + H+ => P1,P4-Bis(5'-adenosyl) tetraphosphate + Diphosphate in the cytoplasm. Ap4A synthetase (EC 2.7.7), no gene assigned.
- P1,P4-Bis(5'-adenosyl) tetraphosphate + H2O => 2 ADP + 2 H+ in the cytoplasm. Ap4A hydrolase (EC 3.6.1.41), no gene assigned.
- Cytosine + H2O + H+ => Ammonium + Uracil in the cytoplasm. Cytosine deaminase (EC 3.5.4.1), no gene assigned.
- ATP + GDP => ADP + GTP in the cytoplasm. Nucleoside-diphosphate kinase (ATP:GDP) (EC 2.7.4.6), no gene assigned.
- ATP + UDP => ADP + UTP in the cytoplasm. Nucleoside-diphosphate kinase (ATP:UDP) (EC 2.7.4.6), no gene assigned.
- Reduced thioredoxin + UTP => DUTP + H2O + Oxidized thioredoxin in the cytoplasm. Ribonucleoside triphosphate reductase  UTP (EC 1.17.4.2), no gene assigned.
- H2O + UTP => H+ + Diphosphate + UMP in the cytoplasm. Nucleoside triphosphate pyrophosphorylase (utp) (EC 3.6.1.8, 3.6.1.9), no gene assigned.
- Flavodoxin (reduced) - obsolete + UTP => DUTP + Flavodoxin (oxidized) - obsolete + H2O in the cytoplasm. Ribonucleoside-triphosphate reductase (UTP) (flavodoxin), no gene assigned.
- ATP + H+ + Nicotinate D-ribonucleotide => Deamino-NAD+ + Diphosphate in the cytoplasm. Nicotinate-nucleotide adenylyltransferase (EC 2.7.7.1, 2.7.7.18), no gene assigned.
- CMP + H2O => Cytidine + Phosphate in the cytoplasm. 5'-nucleotidase (CMP) (EC 3.1.3.5, 3.1.3.91), no gene assigned.
- DAMP + H2O => Deoxyadenosine + Phosphate in the cytoplasm. 5'-nucleotidase (dAMP) (EC 3.1.3.5, 3.1.3.89), no gene assigned.
- GDP + Reduced thioredoxin => DGDP + H2O + Oxidized thioredoxin in the cytoplasm. Ribonucleoside-diphosphate reductase (GDP) (EC 1.17.4.1), no gene assigned.
- AMP + ATP => 2 ADP in the cytoplasm. Adenylate kinase (EC 2.7.4.3), no gene assigned.
- AMP + ITP => ADP + IDP in the cytoplasm. Adentylate kinase (ITP), no gene assigned.
- ADPribose + H2O => AMP + 2 H+ + Alpha-D-Ribose 5-phosphate in the cytoplasm. ADPribose diphosphatase (EC 3.6.1.13), no gene assigned.
- DCMP + H2O => Deoxycytidine + Phosphate in the cytoplasm. 5'-nucleotidase (dCMP) (EC 3.1.3.5, 3.1.3.89), no gene assigned.
- GTP + H2O => GMP + H+ + Diphosphate in the cytoplasm. Nucleoside triphosphate pyrophosphorylase (gtp) (EC 3.6.1.-, 3.6.1.9, 3.6.1.8), no gene assigned.
- H2O + ITP => H+ + IMP + Diphosphate in the cytoplasm. Nucleoside triphosphate pyrophosphorylase (itp) (EC 3.6.1.-, 3.6.1.9, 3.6.1.8), no gene assigned.
- H2O + IMP => Inosine + Phosphate in the cytoplasm. 5'-nucleotidase (IMP) (EC 3.1.3.5, 3.1.3.99), no gene assigned.
- ADP + Reduced thioredoxin => DADP + H2O + Oxidized thioredoxin in the cytoplasm. Ribonucleoside-diphosphate reductase (ADP) (EC 1.17.4.1), no gene assigned.
- Reduced thioredoxin + UDP => DUDP + H2O + Oxidized thioredoxin in the cytoplasm. Ribonucleoside-diphosphate reductase (UDP) (EC 1.17.4.1), no gene assigned.
- H+ + Phosphoenolpyruvate + UDP => Pyruvate + UTP in the cytoplasm. Pyruvate kinase(2) (EC 2.7.1.40), no gene assigned.
- GDP + H+ + Phosphoenolpyruvate => GTP + Pyruvate in the cytoplasm. Pyruvate kinase(3) (EC 2.7.1.40), no gene assigned.
- Deoxyinosine + Phosphate => 2-Deoxy-D-ribose 1-phosphate + Hypoxanthine in the cytoplasm. Purine-nucleoside phosphorylase (Deoxyinosine) (EC 2.4.2.4, 2.4.2.1), encoded by TP02_0437 or TP02_0438 or TP02_0439 or TP02_0440.
- DITP(4-) + H2O => DIMP + H+ + Diphosphate in the cytoplasm. Nucleoside triphosphate pyrophosphorylase (ditp) (EC 3.6.1.-, 3.6.1.66), encoded by TP03_0693.
- Flavodoxin (reduced) - obsolete + GTP => DGTP + Flavodoxin (oxidized) - obsolete + H2O in the cytoplasm. Ribonucleoside-triphosphate reductase (GTP) (flavodoxin), no gene assigned.

Genes: TP02_0437, TP02_0438, TP02_0439, TP02_0440, TP04_0253, TP04_0877, TP04_0702, TP04_0703, TP04_0704, TP04_0705, TP03_0695, TP03_0693